Alternate Carbon Metabolism in Holdemania massiliensis AP2
Subsystem of EMBL GEMs Holdemania massiliensis AP2, a genome-scale metabolic model of Holdemania massiliensis AP2. It holds 80 reactions and 90 genes.
The model file names no subsystems; reactions are grouped by the subsystem or pathway that their identifiers have in BiGG, VMH, KEGG or MetaCyc, so a group may be only a fragment of its pathway.

reaction | equation | compartment | EC | gene rule | PMID
5-dehydro-D-gluconate reductase | 5-Dehydro-D-gluconate + H+ + NADPH <=> D-Gluconate + NADP+ | cytosol | 1.1.1.69 | WP_020224225.1 | -
Alpha-amylase | 1,4-alpha-D-glucan => Maltohexaose | cytosol | - | WP_020225935.1 | -
Amylomaltase (maltohexaose) | Maltose + Maltohexaose => D-Glucose + Maltoheptaose | cytosol | 2.4.1.25 | - | -
Maltodextrin glucosidase (maltoheptaose) | H2O + Maltoheptaose => D-Glucose + Maltohexaose | cytosol | 3.2.1.20 | WP_020225395.1 | -
Maltodextrin glucosidase (maltohexaose) | H2O + Maltohexaose => D-Glucose + Maltopentaose | cytosol | 3.2.1.20 | WP_020225395.1 | -
Maltodextrin glucosidase (maltopentaose) | H2O + Maltopentaose => D-Glucose + Maltotetraose | cytosol | 3.2.1.74 | WP_020225395.1 | -
Maltodextrin glucosidase (maltotetraose) | H2O + Maltotetraose => D-Glucose + Maltotriose | cytosol | - | WP_020225395.1 | -
Maltodextrin glucosidase (maltotriose) | H2O + Maltotriose => D-Glucose + Maltose | cytosol | 3.2.1.20 | WP_020225395.1 | -
Maltose trehalose isomerase | Trehalose <=> Maltose | cytosol | 5.4.99.16 | WP_020225392.1 | -
Arbutin 6-phosphate glucohydrolase | Arbutin 6-phosphate + H2O => D-Glucose 6-phosphate + Hydroquinone | cytosol | 3.2.1.86 | WP_020225955.1 | -
Phosphoglucomutase | D-Glucose 1-phosphate <=> D-Glucose 6-phosphate | cytosol | 5.4.2.5 | WP_020223027.1 or WP_020223889.1 or glmM or WP_020224756.1 | -
Alpha,alpha-trehalose-phosphate synthase (UDP-forming) | D-Glucose 6-phosphate + UDPglucose => H+ + Alpha,alpha'-Trehalose 6-phosphate + UDP | cytosol | 2.4.1.15 | - | -
Trehalose-6-phosphate hydrolase | H2O + Alpha,alpha'-Trehalose 6-phosphate => D-Glucose 6-phosphate + D-Glucose | cytosol | 3.2.1.93 | WP_020225392.1 or WP_020225395.1 or WP_051032509.1 | -
N-acetylmuramate 6-phosphate hydrolase | N-acetylmuramate 6-phosphate + H2O => N-Acetyl-D-glucosamine 6-phosphate + D-Lactate | cytosol | 4.2.1.126 | WP_020223004.1 | -
N-acetylglucosamine-6-phosphate deacetylase | N-Acetyl-D-glucosamine 6-phosphate + H2O => Acetate + D-Glucosamine 6-phosphate | cytosol | 3.5.1.25 | WP_020224050.1 or nagA or WP_020224837.1 or WP_020225451.1 or WP_040451217.1 or WP_081587912.1 | -
Glucosamine-6-phosphate deaminase | D-Glucosamine 6-phosphate + H2O => D-Fructose 6-phosphate + Ammonium | cytosol | 3.5.99.6 | WP_020224159.1 | -
D-fructose 6-phosphate phosphatase | D-Fructose 6-phosphate + H2O => D-Fructose + Phosphate | cytosol | - | WP_020223771.1 or WP_020224635.1 | -
Hexokinase (D-fructose:ATP) | ATP + D-Fructose => ADP + D-Fructose 6-phosphate + H+ | cytosol | 2.7.1.4 | WP_020224445.1 or WP_020224867.1 | -
Mannitol-1-phosphate 5-dehydrogenase | D-Mannitol 1-phosphate + NAD+ <=> D-Fructose 6-phosphate + H+ + NADH | cytosol | 1.1.1.17 | WP_020224252.1 | -
Mannose-6-phosphate isomerase | D-Mannose 6-phosphate <=> D-Fructose 6-phosphate | cytosol | 5.3.1.8 | ACGHUN_RS13155 or ACGHUN_RS13160 | -
N-acetylmannosamine 6-phosphate epimerase | N-Acetyl-D-mannosamine 6-phosphate <=> N-Acetyl-D-glucosamine 6-phosphate | cytosol | 5.1.3.9 | WP_020225116.1 | -
Adenosine hydrolase | Adenosine + H2O => Adenine + D-Ribose | cytosol | 3.2.2.8 | WP_020225400.1 | -
Ribokinase | ATP + D-Ribose => ADP + H+ + Alpha-D-Ribose 5-phosphate | cytosol | 2.7.1.15 | ACGHUN_RS14090 or WP_020224500.1 or WP_020226253.1 or WP_081587903.1 | -
Phosphopentomutase | Alpha-D-Ribose 1-phosphate <=> Alpha-D-Ribose 5-phosphate | cytosol | 5.4.2, 5.4.2.2, 5.4.2.7 | WP_020223523.1 or WP_020224061.1 | -
Ribose 5-phosphate phosphatase | H2O + Alpha-D-Ribose 5-phosphate => Phosphate + D-Ribose | cytosol | - | WP_020223771.1 or WP_020224635.1 | -
Allantoate amidohydrolase | Allantoate + 2 H+ + 2 H2O => CO2 + 2 Ammonium + (-)-Ureidoglycolate | cytosol | 3.5.3.9 | WP_020225077.1 | -
Altronate hydrolase | D-Altronate => 2-Dehydro-3-deoxy-D-gluconate + H2O | cytosol | 4.2.1.7 | WP_020224035.1 | -
2-dehydro-3-deoxygluconokinase | 2-Dehydro-3-deoxy-D-gluconate + ATP => 2-Dehydro-3-deoxy-D-gluconate 6-phosphate + ADP + H+ | cytosol | 2.7.1.45 | WP_020225345.1 | -
N-acetyl-D-mannosamine kinase | N-Acetyl-D-mannosamine + ATP => N-Acetyl-D-mannosamine 6-phosphate + ADP + H+ | cytosol | 2.7.1.60 | WP_020225432.1 | -
L-fucose isomerase | D Arabinose <=> D-Ribulose | cytosol | 5.3.1.3 | WP_020225618.1 or WP_020225974.1 | -
L-ascorbate 6-phosphate lactonase | L-ascorbate-6-phosphate + H2O => 3-keto-L-gulonate-6-phosphate + H+ | cytosol | 3.1.1.- | WP_020225153.1 | -
3-keto-L-gulonate 6-phosphate decarboxylase | 3-keto-L-gulonate-6-phosphate + H+ => CO2 + L-Xylulose 5-phosphate | cytosol | 4.1.1.85 | WP_020225155.1 | -
L-xylulose 5-phosphate 3-epimerase | L-Xylulose 5-phosphate => L-Ribulose 5-phosphate | cytosol | 5.1.3.22 | WP_020225146.1 or WP_051032537.1 | -
L-ribulose-phosphate 4-epimerase | L-Ribulose 5-phosphate <=> D-Xylulose 5-phosphate | cytosol | 5.1.3.4 | WP_020225146.1 or ACGHUN_RS02210 | -
6-phospho-beta-glucosidase | H2O + 6pgg c => D-Glucose 6-phosphate + D-Glucose | cytosol | - | WP_020224501.1 or WP_020225955.1 | -
3,5-cyclic-nucleotide phosphodiesterase | H2O + Cyclic diguanosine monophosphate => H+ + 5-Phosphoguanylyl(3->5)guanosine | cytosol | - | WP_020223905.1 or WP_020224100.1 or WP_020224659.1 or WP_020225136.1 or WP_020225995.1 or WP_020226008.1 or WP_020226411.1 or WP_081587989.1 | -
Cytidine hydrolase | Cytidine + H2O => Cytosine + D-Ribose | cytosol | 3.2.2.8 | WP_020223755.1 or WP_020225400.1 | -
Deoxyribokinase | ATP + Deoxyribose => 2-Deoxy-D-ribose 5-phosphate + ADP + H+ | cytosol | 2.7.1.15 | ACGHUN_RS14090 or WP_020226253.1 or WP_081587903.1 | -
Deoxyribose-phosphate aldolase | 2-Deoxy-D-ribose 5-phosphate => Acetaldehyde + Glyceraldehyde 3-phosphate | cytosol | 4.1.2.4 | deoC | -
Aldehyde dehydrogenase (acetaldehyde, NAD) | Acetaldehyde + H2O + NAD+ => Acetate + 2 H+ + NADH | cytosol | 1.2.1.5 | WP_020225948.1 | -
Tagatose-bisphosphate aldolase | D-Tagatose 1,6-biphosphate <=> Dihydroxyacetone phosphate + Glyceraldehyde 3-phosphate | cytosol | 4.1.2.40 | - | -
L-fuculose 1-phosphate aldolase | L-Fuculose 1-phosphate <=> Dihydroxyacetone phosphate + L-Lactaldehyde | cytosol | 4.1.2.17 | WP_020225620.1 | -
Glycerol-3-phosphate dehydrogenase (NADP) | Glycerol 3-phosphate + NADP+ <=> Dihydroxyacetone phosphate + H+ + NADPH | cytosol | 1.1.1.94 | WP_020223255.1 | -
Rhamnulose-1-phosphate aldolase | L-Rhamnulose 1-phosphate <=> Dihydroxyacetone phosphate + L-Lactaldehyde | cytosol | 4.1.2.19 | rhaD | -
Lactaldehyde dehydrogenase | H2O + L-Lactaldehyde + NAD+ => 2 H+ + L-Lactate + NADH | cytosol | 1.2.1.22 | - | -
Lacaldehyde reductase (S-propane-1,2-diol forming) | H+ + L-Lactaldehyde + NADH <=> (S)-Propane-1,2-diol + NAD+ | cytosol | 1.1.1.77 | WP_020224028.1 or WP_020225948.1 | -
Phosphopentomutase 2 (deoxyribose) | 2-Deoxy-D-ribose 1-phosphate <=> 2-Deoxy-D-ribose 5-phosphate | cytosol | 5.4.2.7 | WP_020223523.1 | -
L-fucose isomerase | L-Fucose <=> L-fuculose | cytosol | 5.3.1.3 | WP_020225618.1 | -
L-fuculokinase | ATP + L-fuculose => ADP + L-Fuculose 1-phosphate + H+ | cytosol | 2.7.1.51 | - | -
Beta-fructofuranosidase | H2O + Sucrose 6-phosphate => D-Fructose + D-Glucose 6-phosphate | cytosol | 3.2.1.26 | WP_020224444.1 | -
Formyl-CoA Transferase | Formyl-CoA + Oxalate <=> Formate + Oxalyl-CoA | cytosol | 2.8.3.16 | WP_020225036.1 | -
Fructose-1-phosphate kinase | ATP + D-Fructose 1-phosphate => ADP + D-Fructose 1,6-bisphosphate + H+ | cytosol | 2.7.1.56 | WP_020224221.1 or WP_020225428.1 or WP_081587903.1 | -
Aldose-1-epimerase | Beta D-Galactose => D-Galactose | periplasm | 5.1.3.3 | WP_020223393.1 | -
A-galactosidase (melibiose) | H2O + Melibiose => D-Galactose + D-Glucose | cytosol | 3.2.1.22 | - | -
Galactokinase | ATP + D-Galactose <=> ADP + Alpha-D-Galactose 1-phosphate + H+ | cytosol | 2.7.1.6 | WP_020223394.1 | -
Glucuronate isomerase (D-glucuronate) | D-Glucuronate <=> D-Fructuronate | cytosol | 5.3.1.12 | WP_040451315.1 | -
Mannonate oxidoreductase | D-Mannonate + NAD+ <=> D-Fructuronate + H+ + NADH | cytosol | 1.1.1.57 | WP_020224009.1 | -
Glucuronate isomerase (D-galacturonate) | D-Galacturonate <=> D-Tagaturonate | cytosol | 5.3.1.12 | WP_040451315.1 | -
Tagaturonate reductase | D-Altronate + NAD+ <=> H+ + NADH + D-Tagaturonate | cytosol | 1.1.1.58 | WP_020224034.1 | -
Ketoinositol reductase | Myo-Inositol + NADP+ <=> H+ + NADPH + 2-Inosose | cytosol | - | WP_020224496.1 | -
B-galactosidase | H2O + Lactose => D-Galactose + D-Glucose | cytosol | 3.2.1.23 | WP_020225546.1 | -
Methylisocitrate lyase | Methylisocitrate <=> Pyruvate + Succinate | cytosol | 4.1.3.30 | - | -
Methylmalonyl-CoA decarboxylase | H+ + (S)-Methylmalonyl-CoA => CO2 + Propanoyl-CoA | cytosol | 4.1.1.9 | - | -
2-methylcitrate synthase | H2O + Oxaloacetate + Propanoyl-CoA => 2-Methylcitrate + CoA + H+ | cytosol | 2.3.3.5 | WP_020223289.1 | -
Phosphate acetyltransferase | Phosphate + Propanoyl-CoA => CoA + Propanoyl phosphate | cytosol | 2.3.1.8 | - | -
Propionate kinase | ADP + Propanoyl phosphate <=> ATP + Propionate (n-C3:0) | cytosol | 2.7.2.15 | WP_020223515.1 | -
Acetate-CoA ligase (ADP-forming) | ATP + CoA + Propionate (n-C3:0) => ADP + Phosphate + Propanoyl-CoA | cytosol | 6.2.1.13 | - | -
D-mannonate hydrolyase | D-Mannonate => 2-Dehydro-3-deoxy-D-gluconate + H2O | cytosol | 4.2.1.8 | WP_020224010.1 | -
Phosphofructokinase | ATP + D-Tagatose 6-phosphate => ADP + H+ + D-Tagatose 1,6-biphosphate | cytosol | 2.7.1.56 | pfkA or WP_081587903.1 | -
Phosphoglycolate phosphatase | 2-Phosphoglycolate + H2O => Glycolate + Phosphate | cytosol | 3.1.3.18 | WP_020223397.1 or WP_020224756.1 or WP_020224979.1 or lgt or WP_020225939.1 or WP_081587836.1 | -
Phosphomannomutase | D-Mannose 1-phosphate <=> D-Mannose 6-phosphate | cytosol | 5.4.2.8 | WP_020224787.1 | -
Mannose 6-phosphate phosphatase | H2O + D-Mannose 6-phosphate => D-Mannose + Phosphate | cytosol | - | WP_020223408.1 or WP_020223771.1 or WP_020224635.1 | -
L-rhamnose isomerase | L-Rhamnose <=> L-Rhamnulose | cytosol | 5.3.1.14 | WP_020224680.1 | -
Rhamnulokinase | ATP + L-Rhamnulose => ADP + H+ + L-Rhamnulose 1-phosphate | cytosol | 2.7.1.5 | WP_020225619.1 | -
Sucrose hydrolyzing enzyme | H2O + Sucrose => D-Fructose + D-Glucose | cytosol | 3.2.1.48 | WP_020224444.1 or WP_020225395.1 | -
UDPglucose 4-epimerase | UDPglucose <=> UDPgalactose | cytosol | 5.1.3.2 | galE or ACGHUN_RS05785 or ACGHUN_RS05540 or WP_081587814.1 | -
Uridine hydrolase | H2O + Uridine => D-Ribose + Uracil | cytosol | 3.2.2.3 | WP_020223755.1 or WP_020225400.1 | -
Glycerol-3-phosphatase | Glycerol 3-phosphate + H2O => Glycerol + Phosphate | cytosol | 3.1.3.21 | WP_020223771.1 or WP_020224635.1 | -
Glycerol dehydrogenase | Glycerol + NAD+ => Dihydroxyacetone + H+ + NADH | cytosol | 1.1.1.6 | ACGHUN_RS11840 | -
Glycerol kinase | ATP + Glycerol => ADP + Glycerol 3-phosphate + H+ | cytosol | 2.7.1.30 | WP_020223374.1 | -